model (lasillje/MSC-Thermo): Folate Metabolism
Organism: an organism or community that the file does not name
7 reactions.
The model file names no subsystems; reactions are grouped by the subsystem or pathway that their identifiers have in BiGG, VMH, KEGG or MetaCyc, so a group may be only a fragment of its pathway.

1. DHNPA2
   Dihydroneopterin → 6-hydroxymethyl dihydropterin + Glycolaldehyde  (cytosol)

2. Glycolaldehyde dehydrogenase, EC 1.2.1.21
   Glycolaldehyde + H2O + NAD+ → Glycolate C2H3O3 + NADH + 2 H+  (cytosol)

3. Formyltetrahydrofolate deformylase, EC 3.5.1.10
   10-Formyltetrahydrofolate + H2O → Formate + 5,6,7,8-Tetrahydrofolate + H+  (cytosol)

4. Glycine Cleavage System, EC 1.4.4.2, 1.8.1.4, 2.1.2.10
   Glycine + NAD+ + 5,6,7,8-Tetrahydrofolate + H2O ⇌ co2tot + 5,10-Methylenetetrahydrofolate + NADH + Ammonia + 1.10794 H+  (cytosol)

5. Methylenetetrahydrofolate dehydrogenase (NADP), EC 1.5.1.5
   5,10-Methylenetetrahydrofolate + NADP+ ⇌ 5,10-Methenyltetrahydrofolate + NADPH + 0.893088 H+  (cytosol)

6. Methenyltetrahydrofolate cyclohydrolase, EC 1.5.1.15, 3.5.4.9
   H2O + 5,10-Methenyltetrahydrofolate ⇌ 10-Formyltetrahydrofolate + 0.106912 H+  (cytosol)

7. 5,10-methylenetetrahydrofolate reductase (NADH), EC 1.5.1.20
   5,10-Methylenetetrahydrofolate + NADH + H+ → 5-Methyltetrahydrofolate + NAD+  (cytosol)